EMBL GEMs Atopobium parvulum DSM 20469: Nucleotide Salvage Pathway
Organism: Atopobium parvulum DSM 20469
81 reactions and 38 genes.
The model file names no subsystems; reactions are grouped by the subsystem or pathway that their identifiers have in BiGG, VMH, KEGG or MetaCyc, so a group may be only a fragment of its pathway.

reaction | equation | compartment | EC | gene rule | PMID
Adenosine deaminase | Adenosine + H+ + H2O => Inosine + Ammonium | cytosol | 3.5.4.4 | add | -
Inosine hydrolase | H2O + Inosine => Hypoxanthine + D-Ribose | cytosol | 3.2.2.8 | rihC | -
Hypoxanthine dehydrogenase | H2O + Hypoxanthine + Nicotinamide adenine dinucleotide => H+ + Nicotinamide adenine dinucleotide - reduced + Xanthine | cytosol | 1.17.1.4 | APAR_RS01325 | -
Purine-nucleoside phosphorylase (Xanthosine) | Phosphate + Xanthosine <=> Alpha-D-Ribose 1-phosphate + Xanthine | cytosol | 2.4.2.1 | APAR_RS05025 | -
Purine-nucleoside phosphorylase (Adenosine) | Adenosine + Phosphate <=> Adenine + Alpha-D-Ribose 1-phosphate | cytosol | 2.4.2.1 | deoD or APAR_RS05025 | -
Adenine phosphoribosyltransferase | Adenine + 5-Phospho-alpha-D-ribose 1-diphosphate => AMP + Diphosphate | cytosol | 2.4.2.8 | APAR_RS03890 | -
Purine-nucleoside phosphorylase (Deoxyadenosine) | Deoxyadenosine + Phosphate <=> 2-Deoxy-D-ribose 1-phosphate + Adenine | cytosol | 2.4.2.1 | deoD or APAR_RS05025 | -
Deoxyuridine phosphorylase | Deoxyuridine + Phosphate <=> 2-Deoxy-D-ribose 1-phosphate + Uracil | cytosol | 2.4.2.4 | deoD or APAR_RS05025 or WP_041654132.1 | -
Purine-nucleoside phosphorylase (Deoxyguanosine) | Deoxyguanosine + Phosphate <=> 2-Deoxy-D-ribose 1-phosphate + Guanine | cytosol | 2.4.2.4 | APAR_RS05025 | -
Purine-nucleoside phosphorylase (Deoxyinosine) | Deoxyinosine + Phosphate <=> 2-Deoxy-D-ribose 1-phosphate + Hypoxanthine | cytosol | 2.4.2.4 | APAR_RS05025 | -
Thymidine phosphorylase | Phosphate + Thymidine <=> 2-Deoxy-D-ribose 1-phosphate + Thymine | cytosol | 2.4.2.4 | WP_041654132.1 | -
Hypoxanthine phosphoribosyltransferase (Hypoxanthine) | Hypoxanthine + 5-Phospho-alpha-D-ribose 1-diphosphate => IMP + Diphosphate | cytosol | 2.4.2.8 | hpt | -
Purine-nucleoside phosphorylase (Inosine) | Inosine + Phosphate <=> Hypoxanthine + Alpha-D-Ribose 1-phosphate | cytosol | 2.4.2.15 | APAR_RS05025 | -
Purine-nucleoside phosphorylase (Guanosine) | Guanosine + Phosphate <=> Guanine + Alpha-D-Ribose 1-phosphate | cytosol | 2.4.2.15 | APAR_RS05025 | -
Guanine deaminase | Guanine + H+ + H2O => Ammonium + Xanthine | cytosol | 3.5.4.3 | APAR_RS06530 | -
Xanthine dehydrogenase | H2O + Nicotinamide adenine dinucleotide + Xanthine => H+ + Nicotinamide adenine dinucleotide - reduced + Urate | cytosol | 1.17.1.4 | APAR_RS01325 | -
Guanine phosphoribosyltransferase | Guanine + 5-Phospho-alpha-D-ribose 1-diphosphate => GMP + Diphosphate | cytosol | 2.4.2.8 | hpt or APAR_RS03890 | -
Guanylate kinase (GMP:ATP) | ATP + GMP <=> ADP + GDP | cytosol | 2.7.4.8 | gmk | -
Pyrimidine-nucleoside phosphorylase (uracil) | Phosphate + Uridine <=> Alpha-D-Ribose 1-phosphate + Uracil | cytosol | 2.4.2.3 | WP_041654132.1 | -
Uracil phosphoribosyltransferase | 5-Phospho-alpha-D-ribose 1-diphosphate + Uracil => Diphosphate + UMP | cytosol | 2.4.2.9 | pyrR or upp | -
UMP kinase | ATP + UMP <=> ADP + UDP | cytosol | 2.7.4.4 | cmk or pyrH | -
Adenylate kinase | AMP + ATP <=> 2 ADP | cytosol | 2.7.4.3 | APAR_RS05835 | -
Adentylate kinase (GTP) | AMP + GTP <=> ADP + GDP | cytosol | 2.7.4.4 | gmk or APAR_RS05835 | -
Adenosine kinase | Adenosine + ATP => ADP + AMP + H+ | cytosol | 2.7.1.74 | APAR_RS05835 | -
ADPribose diphosphatase | ADPribose + H2O => AMP + 2 H+ + Alpha-D-Ribose 5-phosphate | cytosol | 3.6.1.13 | APAR_RS00170 or APAR_RS03270 | -
Ap4A synthetase | 2 ATP + H+ => P1,P4-Bis(5'-adenosyl) tetraphosphate + Diphosphate | cytosol | 2.7.7 | lysS | -
Ap4A hydrolase | P1,P4-Bis(5'-adenosyl) tetraphosphate + H2O => 2 ADP + 2 H+ | cytosol | 3.6.1.41 | APAR_RS02280 | -
ATP amine hydrolysis (spontaneous) | ATP + H+ + H2O => ITP + Ammonium | cytosol | 3.5.4.18 | none (spontaneous) | -
Adentylate kinase (ITP) | AMP + ITP <=> ADP + IDP | cytosol | - | APAR_RS05835 | -
Nucleoside-triphosphatase (ITP) | H2O + ITP => H+ + IDP + Phosphate | cytosol | 3.6.1.5 | rsgA | -
Nucleoside triphosphate pyrophosphorylase (itp) | H2O + ITP => H+ + IMP + Diphosphate | cytosol | 3.6.1.8 | mazG or rdgB | -
Cytosine deaminase | Cytosine + H+ + H2O => Ammonium + Uracil | cytosol | 3.5.4.1 | tadA | -
Cytidine deaminase | Cytidine + H+ + H2O => Ammonium + Uridine | cytosol | 3.5.4.5 | APAR_RS00775 | -
Cytidylate kinase (CMP) | ATP + CMP <=> ADP + CDP | cytosol | 2.7.4.25 | cmk or pyrH | -
Ribonucleoside-diphosphate reductase (CDP) | CDP + Reduced thioredoxin => DCDP + H2O + Oxidized thioredoxin | cytosol | 1.17.4.1 | trxA | -
Cytidylate kinase (dCMP) | ATP + DCMP <=> ADP + DCDP | cytosol | 2.7.4.25 | cmk or pyrH | -
Diguanylate cyclase | 2 GTP => 2 Diphosphate + Cyclic diguanosine monophosphate | cytosol | - | WP_012808186.1 or APAR_RS06930 or APAR_RS06990 | -
GTP diphosphohydrolase | GTP + 2 H2O => GMP + 2 H+ + 2 Phosphate | cytosol | 3.6.1.5 | APAR_RS02675 | -
GTP amine hydrolysis (spontaneous) | GTP + H+ + H2O => Ammonium + XTP | cytosol | - | none (spontaneous) | -
Nucleoside triphosphate pyrophosphorylase (xtp) | H2O + XTP => H+ + Diphosphate + Xanthosine 5'-phosphate | cytosol | 3.6.1.66 | rdgB | -
Linear diguanylate phosphodiesterase | H2O + 5-Phosphoguanylyl(3->5)guanosine => 2 GMP + H+ | cytosol | - | - | -
Nicotinate-nucleotide adenylyltransferase | ATP + H+ + Nicotinate D-ribonucleotide <=> Deamino-NAD+ + Diphosphate | cytosol | 2.7.7.18 | nadD | -
Nucleoside-triphosphatase (GTP) | GTP + H2O => GDP + H+ + Phosphate | cytosol | 3.6.5.6 | rsgA | -
Nucleoside-triphosphatase (CTP) | CTP + H2O => CDP + H+ + Phosphate | cytosol | 3.6.1.5 | rsgA | -
Nucleoside triphosphate pyrophosphorylase (gtp) | GTP + H2O => GMP + H+ + Diphosphate | cytosol | 3.6.1.8 | mazG | -
Nucleoside triphosphate pyrophosphorylase (ctp) | CTP + H2O => CMP + H+ + Diphosphate | cytosol | 3.6.1.8 | mazG | -
Nucleoside triphosphate pyrophosphorylase (atp) | ATP + H2O => AMP + H+ + Diphosphate | cytosol | 3.6.1.8 | mazG | -
Pyruvate kinase(2) | H+ + Phosphoenolpyruvate + UDP => Pyruvate + UTP | cytosol | 2.7.1.40 | - | -
Nucleoside triphosphate pyrophosphorylase (utp) | H2O + UTP => H+ + Diphosphate + UMP | cytosol | 3.6.1.8 | mazG | -
Ribonucleoside triphosphate reductase  UTP | Reduced thioredoxin + UTP => DUTP + H2O + Oxidized thioredoxin | cytosol | 1.17.4.2 | nrdD | -
DUTP diphosphatase | DUTP + H2O => DUMP + H+ + Diphosphate | cytosol | 3.6.1.23 | mazG or dut | -
5'-nucleotidase (dUMP) | DUMP + H2O => Deoxyuridine + Phosphate | cytosol | 3.1.3.89 | yfbR | -
Thymidylate synthase | DUMP + 5,10-Methylenetetrahydrofolate => 7,8-Dihydrofolate + DTMP | cytosol | 2.1.1.45 | thyA | -
DTMP kinase | ATP + DTMP <=> ADP + DTDP | cytosol | 2.7.4.9 | tmk | -
Nucleoside-diphosphate kinase (ATP:dTDP) | ATP + DTDP <=> ADP + DTTP | cytosol | 2.7.4.6 | - | -
Nucleoside triphosphate pyrophosphorylase (dttp) | DTTP + H2O => DTMP + H+ + Diphosphate | cytosol | 3.6.1.19 | mazG | -
5'-nucleotidase (dTMP) | DTMP + H2O => Phosphate + Thymidine | cytosol | 3.1.3.89 | yfbR | -
Uridylate kinase (dUMP) | ATP + DUMP <=> ADP + DUDP | cytosol | 2.7.4.9 | cmk or pyrH | -
Ribonucleoside-diphosphate reductase (ADP) | ADP + Reduced thioredoxin => DADP + H2O + Oxidized thioredoxin | cytosol | 1.17.4.1 | trxA | -
Deoxyadenylate kinase | ATP + DAMP <=> ADP + DADP | cytosol | 2.7.4.3 | WP_012808586.1 or APAR_RS05835 | -
Ribonucleoside-diphosphate reductase (GDP) | GDP + Reduced thioredoxin => DGDP + H2O + Oxidized thioredoxin | cytosol | 1.17.4.1 | trxA | -
Deoxyguanylate kinase (dGMP:ATP) | ATP + DGMP <=> ADP + DGDP | cytosol | 2.7.4.8 | gmk | -
Ribonucleoside-diphosphate reductase (UDP) | Reduced thioredoxin + UDP => DUDP + H2O + Oxidized thioredoxin | cytosol | 1.17.4.1 | trxA | -
Ribonucleoside-diphosphate reductase (UDP) (glutaredoxin) | Glutaredoxin (reduced) + UDP => DUDP + Glutaredoxin (oxidized) + H2O | cytosol | - | - | -
Ribonucleoside triphosphate reductase  ATP | ATP + Reduced thioredoxin => DATP + H2O + Oxidized thioredoxin | cytosol | 1.17.4.2 | nrdD | -
DATP amine hydrolysis (spontaneous) | DATP + H+ + H2O => DITP + Ammonium | cytosol | - | none (spontaneous) | -
Nucleoside triphosphate pyrophosphorylase (ditp) | DITP + H2O => DIMP + H+ + Diphosphate | cytosol | 3.6.1.66 | mazG or rdgB | -
5'-nucleotidase (dIMP) | DIMP + H2O => Deoxyinosine + Phosphate | cytosol | - | yfbR | -
Nucleoside triphosphate pyrophosphorylase (datp) | DATP + H2O => DAMP + H+ + Diphosphate | cytosol | 3.6.1.19 | mazG | -
5'-nucleotidase (dAMP) | DAMP + H2O => Deoxyadenosine + Phosphate | cytosol | 3.1.3.89 | yfbR | -
Deoxyadenosine deaminase | Deoxyadenosine + H+ + H2O => Deoxyinosine + Ammonium | cytosol | 3.5.4.4 | add | -
Ribonucleoside triphosphate reductase  GTP | GTP + Reduced thioredoxin => DGTP + H2O + Oxidized thioredoxin | cytosol | 1.17.4.2 | nrdD | -
Nucleoside triphosphate pyrophosphorylase (dgtp) | DGTP + H2O => DGMP + H+ + Diphosphate | cytosol | 3.6.1.19 | mazG | -
5'-nucleotidase (dGMP) | DGMP + H2O => Deoxyguanosine + Phosphate | cytosol | 3.1.3.89 | yfbR | -
Nucleoside triphosphate tripolyhydrolase | DGTP + H2O => Deoxyguanosine + Inorganic triphosphate | cytosol | 3.1.5.1 | APAR_RS03580 | -
Ribonucleoside triphosphate reductase  CTP | CTP + Reduced thioredoxin => DCTP + H2O + Oxidized thioredoxin | cytosol | 1.17.4.2 | nrdD | -
DCTP deaminase | DCTP + H+ + H2O => DUTP + Ammonium | cytosol | 3.5.4.13 | dcd | -
Nucleoside triphosphate pyrophosphorylase (dctp) | DCTP + H2O => DCMP + H+ + Diphosphate | cytosol | 3.6.1.65 | mazG | -
5'-nucleotidase (dCMP) | DCMP + H2O => Deoxycytidine + Phosphate | cytosol | 3.1.3.89 | yfbR | -
Deoxycytidine deaminase | Deoxycytidine + H+ + H2O => Deoxyuridine + Ammonium | cytosol | 3.5.4.5 | APAR_RS00775 | -
Xanthosine hydrolase | H2O + Xanthosine => D-Ribose + Xanthine | cytosol | 3.2.2.1 | rihC | -

Genes: add, APAR_RS05835, gmk, APAR_RS00170, APAR_RS03270, APAR_RS03890, APAR_RS02280, lysS, tadA, APAR_RS00775, cmk, pyrH, WP_012808586.1, dcd, WP_012808186.1, APAR_RS06930, APAR_RS06990, tmk, deoD, APAR_RS05025, WP_041654132.1, mazG, dut, APAR_RS02675, APAR_RS06530, hpt, APAR_RS01325, rihC, nadD, yfbR, rsgA, rdgB, APAR_RS03580, trxA, nrdD, thyA, pyrR, upp